A KEGG organism pathway
Organism: Ralstonia pseudosolanacearum GMI1000 (Prokaryotes > Bacteria > Betaproteobacteria > Ralstonia)
The steps and any description are KEGG's general ones. This genome's genes are matched to them by orthology.

Reaction sequence 1 (genes listed for only part of it)
1) Catechol => 2-Hydroxymuconate semialdehyde. Reaction R00816. No gene is listed for this step.
2) 2-Hydroxymuconate semialdehyde => 2-Hydroxymuconate. 2-Hydroxymuconate semialdehyde + NAD+ + H2O <=> 2-Hydroxymuconate + NADH + H+ (R02762, EC 1.2.1.85). Catalysed by aminomuconate-semialdehyde/2-hydroxymuconate-6-semialdehyde dehydrogenase: dmpC (RSp0890).
3) 2-Hydroxymuconate <=> gamma-Oxalocrotonate (R03966, EC 5.3.2.6). Catalysed by 4-oxalocrotonate tautomerase: RSc0807, dmpI (RSp0893), RSp1151, RSp1645.
4) gamma-Oxalocrotonate => 2-Hydroxy-2,4-pentadienoate. gamma-Oxalocrotonate <=> 2-Hydroxy-2,4-pentadienoate + CO2 (R02602, EC 4.1.1.77). Catalysed by 2-oxo-3-hexenedioate decarboxylase: putative hydratase/decarboxylase (RSp0892).
5) 2-Hydroxy-2,4-pentadienoate => 4-Hydroxy-2-oxopentanoate. 2-Hydroxy-2,4-pentadienoate + H2O <=> 4-Hydroxy-2-oxopentanoate (R02601, EC 4.2.1.80). Catalysed by 2-keto-4-pentenoate hydratase: putative hydratase/decarboxylase (RSp0891).
6) 4-Hydroxy-2-oxopentanoate => Pyruvate + Acetaldehyde. Acetaldehyde + Pyruvate <=> 4-Hydroxy-2-oxopentanoate (R00750, EC 4.1.3.39). Catalysed by 4-hydroxy 2-oxovalerate aldolase: dmpG (RSp0895).
7) Acetaldehyde => Acetyl-CoA. Acetaldehyde + CoA + NAD+ <=> Acetyl-CoA + NADH + H+ (R00228, EC 1.2.1.10). Catalysed by acetaldehyde dehydrogenase: dmpF (RSp0894).
8) New starting compound: 4-Methylcatechol => 2-Hydroxy-5-methyl-cis,cis-muconic semialdehyde. Reaction R05295. No gene is listed for this step.
9) 2-Hydroxy-5-methyl-cis,cis-muconic semialdehyde => 2-Hydroxy-5-methyl-cis,cis-muconate. 2-Hydroxy-5-methyl-cis,cis-muconic semialdehyde + NAD+ + H2O <=> 2-Hydroxy-5-methyl-cis,cis-muconate + NADH + H+ (R05353, EC 1.2.1.85). Catalysed by aminomuconate-semialdehyde/2-hydroxymuconate-6-semialdehyde dehydrogenase: dmpC.
10) 2-Hydroxy-5-methyl-cis,cis-muconate <=> 2-Oxo-5-methyl-cis-muconate (R05389, EC 5.3.2.6). Catalysed by 4-oxalocrotonate tautomerase: RSc0807, dmpI, RSp1151, RSp1645.
11) 2-Oxo-5-methyl-cis-muconate => 2-Hydroxy-cis-hex-2,4-dienoate. 2-Oxo-5-methyl-cis-muconate <=> 2-Hydroxy-cis-hex-2,4-dienoate + CO2 (R05374, EC 4.1.1.77). Catalysed by 2-oxo-3-hexenedioate decarboxylase: putative hydratase/decarboxylase.
12) 2-Hydroxy-cis-hex-2,4-dienoate => 4-Hydroxy-2-oxohexanoic acid. Reaction R05864. No gene is listed for this step.
13) 4-Hydroxy-2-oxohexanoic acid => Pyruvate + Propanal. Reaction R05298. No gene is listed for this step.
14) Propanal => Propanoyl-CoA. Reaction R09097. No gene is listed for this step.

Further reactions
* trans-3-Hydroxycinnamate => trans-2,3-Dihydroxycinnamate. trans-3-Hydroxycinnamate + Oxygen + NADH + H+ <=> trans-2,3-Dihydroxycinnamate + H2O + NAD+ (R06787, EC 1.14.13.127). Catalysed by 3-(3-hydroxy-phenyl)propionate hydroxylase: RSp0702.
* p-Tolualdehyde => Toluate. p-Tolualdehyde + NADP+ + H2O <=> Toluate + NADPH + H+ (R05289, EC 1.2.1.28). Catalysed by benzaldehyde dehydrogenase (NAD): RSp0229.
* 2-Methylbenzaldehyde => o-Toluate. 2-Methylbenzaldehyde + NADP+ + H2O <=> o-Toluate + NADPH + H+ (R05663, EC 1.2.1.28). Catalysed by benzaldehyde dehydrogenase (NAD): RSp0229.
* 3-Methylbenzaldehyde => m-Methylbenzoate. 3-Methylbenzaldehyde + NADP+ + H2O <=> m-Methylbenzoate + NADPH + H+ (R05664, EC 1.2.1.28). Catalysed by benzaldehyde dehydrogenase (NAD): RSp0229.
* Naphthalene => cis-1,2-Dihydronaphthalene-1,2-diol. Naphthalene + Oxygen + NADH + H+ <=> cis-1,2-Dihydronaphthalene-1,2-diol + NAD+ (R02968, EC 1.14.12.12). Catalysed by naphthalene 1,2-dioxygenase ferredoxin component: nagAb (RSc1088); naphthalene 1,2-dioxygenase ferredoxin reductase component: nagAa (RSc1091).
* 5-Carboxymethyl-2-hydroxymuconate <=> 5-Carboxy-2-oxohept-3-enedioate (R04379, EC 5.3.3.10). Catalysed by 5-carboxymethyl-2-hydroxymuconate isomerase: hpaF (RSc2419).
* 2,3-Dihydroxy-p-cumate => 2-Hydroxy-3-carboxy-6-oxo-7-methylocta-2,4-dienoate. 2,3-Dihydroxy-p-cumate + Oxygen <=> 2-Hydroxy-3-carboxy-6-oxo-7-methylocta-2,4-dienoate (R05248, EC 1.13.11.-). Catalysed by 2,3-dihydroxy-p-cumate/2,3-dihydroxybenzoate 3,4-dioxygenase: cmtC (RSp0888).
* 2-Hydroxy-3-carboxy-6-oxo-7-methylocta-2,4-dienoate => 2-Hydroxy-6-oxo-7-methylocta-2,4-dienoate. 2-Hydroxy-3-carboxy-6-oxo-7-methylocta-2,4-dienoate <=> 2-Hydroxy-6-oxo-7-methylocta-2,4-dienoate + CO2 (R05377, EC 4.1.1.-). Catalysed by HCOMODA/2-hydroxy-3-carboxy-muconic semialdehyde decarboxylase: cmtD (RSp0889).
* 2-Oxo-2,3-dihydrofuran-5-acetate => 3-Oxoadipate. 2-Oxo-2,3-dihydrofuran-5-acetate + H2O <=> 3-Oxoadipate (R02991, EC 3.1.1.24). Catalysed by 3-oxoadipate enol-lactonase: pcaD2 (RSc0298), pcaD (RSc2250).
* Benzaldehyde => Benzoate. Benzaldehyde + NAD+ + H2O <=> Benzoate + NADH + H+ (R01419, EC 1.2.1.28). Catalysed by benzaldehyde dehydrogenase (NAD): RSp0229.
* 3,4-Dihydroxybenzoate => 3-Carboxy-cis,cis-muconate. 3,4-Dihydroxybenzoate + Oxygen <=> 3-Carboxy-cis,cis-muconate (R01631, EC 1.13.11.3). Catalysed by protocatechuate 3,4-dioxygenase, alpha subunit: pcaG (RSc1442); protocatechuate 3,4-dioxygenase, beta subunit: pcaH (RSc1441).
* 3-Carboxy-cis,cis-muconate => 2-Carboxy-2,5-dihydro-5-oxofuran-2-acetate. 2-Carboxy-2,5-dihydro-5-oxofuran-2-acetate <=> 3-Carboxy-cis,cis-muconate (R03307, EC 5.5.1.2). Catalysed by 3-carboxy-cis,cis-muconate cycloisomerase: pcaB (RSc2251).
* 2-Carboxy-2,5-dihydro-5-oxofuran-2-acetate => 2-Oxo-2,3-dihydrofuran-5-acetate. 2-Carboxy-2,5-dihydro-5-oxofuran-2-acetate <=> 2-Oxo-2,3-dihydrofuran-5-acetate + CO2 (R03470, EC 4.1.1.44). Catalysed by 4-carboxymuconolactone decarboxylase: RSc0631, pcaC (RSc2249), RSp1472.
* 4-Hydroxybenzoate => 3,4-Dihydroxybenzoate. 4-Hydroxybenzoate + Oxygen + NADPH + H+ <=> 3,4-Dihydroxybenzoate + NADP+ + H2O (R01298, EC 1.14.13.2). Catalysed by p-hydroxybenzoate 3-monooxygenase: pobB (RSc2242).
* 3-Hydroxybenzaldehyde => 3-Hydroxybenzoate. 3-Hydroxybenzaldehyde + NAD+ + H2O <=> 3-Hydroxybenzoate + NADH + H+ (R07667, EC 1.2.1.28). Catalysed by benzaldehyde dehydrogenase (NAD): RSp0229.
* Phenol => 4-Hydroxybenzoate. 4-Hydroxybenzoate <=> Phenol + CO2 (R01238, EC 4.1.1.61). Catalysed by flavin prenyltransferase: ubiX (RSc2905).
* epsilon-Caprolactone => 6-Hydroxyhexanoic acid. epsilon-Caprolactone + H2O <=> 6-Hydroxyhexanoic acid (R03751, EC 3.1.1.17, 3.1.1.83). Catalysed by gluconolactonase: RSp0824; epsilon-lactone hydrolase: RSc0439.
* (4R,7R)-4-Isopropenyl-7-methyl-2-oxo-oxepanone => (3R)-6-Hydroxy-3-isopropenyl-heptanoate. (4R,7R)-4-Isopropenyl-7-methyl-2-oxo-oxepanone + H2O <=> (3R)-6-Hydroxy-3-isopropenyl-heptanoate (R06390, EC 3.1.1.83). Catalysed by epsilon-lactone hydrolase: RSc0439.
* 3-(3-Hydroxyphenyl)propanoic acid => 3-(2,3-Dihydroxyphenyl)propanoate. 3-(3-Hydroxyphenyl)propanoic acid + Oxygen + NADH + H+ <=> 3-(2,3-Dihydroxyphenyl)propanoate + H2O + NAD+ (R06786, EC 1.14.13.127). Catalysed by 3-(3-hydroxy-phenyl)propionate hydroxylase: RSp0702.
* 1-Methylnaphthalene => cis-1,2-Dihydroxy-1,2-dihydro-8-methylnaphthalene. 1-Methylnaphthalene + Oxygen + NADH + H+ <=> cis-1,2-Dihydroxy-1,2-dihydro-8-methylnaphthalene + NAD+ (R06909, EC 1.14.12.12). Catalysed by naphthalene 1,2-dioxygenase ferredoxin component: nagAb; naphthalene 1,2-dioxygenase ferredoxin reductase component: nagAa.
* 1-Hydroxymethylnaphthalene => 1-Naphthaldehyde. 1-Hydroxymethylnaphthalene + NAD+ <=> 1-Naphthaldehyde + NADH + H+ (R06917, EC 1.1.1.1). Catalysed by S-(hydroxymethyl)glutathione dehydrogenase / alcohol dehydrogenase: adhC2 (RSc0605), adhC1 (RSp0069); alcohol dehydrogenase, propanol-preferring: RSc0181, RSc1505, adhA (RSc3130).
* (2-Naphthyl)methanol => 2-Naphthaldehyde. (2-Naphthyl)methanol + NAD+ <=> 2-Naphthaldehyde + NADH + H+ (R06927, EC 1.1.1.1). Catalysed by S-(hydroxymethyl)glutathione dehydrogenase / alcohol dehydrogenase: adhC2, adhC1; alcohol dehydrogenase, propanol-preferring: RSc0181, RSc1505, adhA.
* Nitrobenzene => Catechol. Nitrobenzene + Oxygen + NADH + H+ <=> Catechol + Nitrite + NAD+ (R07706, EC 1.14.12.23). Catalysed by naphthalene 1,2-dioxygenase ferredoxin component: nagAb; naphthalene 1,2-dioxygenase ferredoxin reductase component: nagAa.
* 2,4-Dinitrotoluene => 4-Methyl-5-nitrocatechol. 2,4-Dinitrotoluene + NADH + Oxygen + H+ <=> 4-Methyl-5-nitrocatechol + NAD+ + Nitrite (R09233, EC 1.14.12.24). Catalysed by naphthalene 1,2-dioxygenase ferredoxin component: nagAb; naphthalene 1,2-dioxygenase ferredoxin reductase component: nagAa.

This pathway is Degradation of aromatic compounds - Ralstonia pseudosolanacearum GMI1000.
KEGG pathway rso01220
Class: Pathway map

Microorganisms are known to be capable of degrading diverse chemical substances including man-made chemicals in the environment that are mostly aromatic compounds. This diagram illustrates combination patterns of reaction modules for biodegradation of aromatic compounds, consisting of three main types of ring dihydroxylation modules, followed by meta- or ortho-cleavage modules, together with an optional preprocessing module for converting methyl group to carboxyl group on the aromatic ring.
